Purine de novo biosynthesis in Pseudomonas aeruginosa PAO1
Subsystem of genome-scale metabolic model for Pseudomonas aeruginosa PAO1 (medeirosfilho1/Integration-paeruginosa), a genome-scale metabolic model of Pseudomonas aeruginosa PAO1. It holds 21 reactions and 21 genes.

- H2O + L-Glutamine + PRPP → PPi + L-Glutamate + 5-Phosphoribosylamine in the cytosol. 5-Phosphoribosylamine:pyrophosphate phosphoribosyltransferase (EC 2.4.2.14), encoded by purF. PROTEIN_ASSOCIATION: PurF
PROTEIN_CLASS: 2.4.2.14
SOURCE: iMO1056|Opt208964
DGR: 20.46
DGR_ERROR: 0.92
KEGG: R01072
METACYC: PRPPAMIDOTRANS-RXN.c
BIGG: ADE4|GLUPRT
IMO1056: GLUPRT
KEGG_PATHWAY: Purine metabolism|Alanine, aspartate and glutamate metabolism
METACYC_PATHWAY: AIR-Biosynthesis|Biosynthesis|DENOVOPURINE2-PWY|Nucleotide-Biosynthesis|PRPP-PWY|PUR-NUC-SYN|PWY-6121|PWY-6122|PWY-6277|PWY-841|Purine-Nucleotide-De-Novo-Biosynthesis
MODELSEED_PATHWAY: Scenario:De Novo Purine Biosynthesis/AIR to IMP;Scenario:De Novo Purine Biosynthesis/Ribose5P to PRPP;Scenario:De Novo Purine Biosynthesis/AI
- ATP + Glycine + 5-Phosphoribosylamine ⇌ ADP + Phosphate + H+ + GAR in the cytosol. 5-Phospho-D-ribosylamine:glycine ligase (ADP-forming) (EC 6.3.4.13), encoded by purD. PROTEIN_ASSOCIATION: PurD
PROTEIN_CLASS: 6.3.4.13
SOURCE: iMO1056|Opt208964
DGR: -6.35
DGR_ERROR: 0.86
KEGG: R04144
METACYC: GLYRIBONUCSYN-RXN.c
BIGG: ADE5_7_1|PRAGS|PRAGSr
IMO1056: PRAGSr
KEGG_PATHWAY: Purine metabolism
METACYC_PATHWAY: AIR-Biosynthesis|Biosynthesis|DENOVOPURINE2-PWY|Nucleotide-Biosynthesis|PRPP-PWY|PUR-NUC-SYN|PWY-6121|PWY-6122|PWY-6277|PWY-841|Purine-Nucleotide-De-Novo-Biosynthesis
MODELSEED_PATHWAY: Scenario:De Novo Purine Biosynthesis/AIR to IMP;Scenario:De Novo Purine Biosynthesis/Ribose5P to PRPP;Scenario:De Novo Purine Biosynthesis/AICAR to IMP;Scenario:De Novo Purine 
- H+ + Tetrahydrofolate + N-Formyl-GAR ⇌ 10-Formyltetrahydrofolate + GAR in the cytosol. 10-Formyltetrahydrofolate:5'-phosphoribosylglycinamide (EC 2.1.2.2), encoded by (purN) or (purT). PROTEIN_ASSOCIATION: PurN or PurT
PROTEIN_CLASS: 2.1.2.2
SOURCE: iMO1056|Opt208964
DGR: -20.98
DGR_ERROR: 1.59
KEGG: R04325
METACYC: GART-RXN.c
BIGG: ADE8|GARFT|GARFTi
IMO1056: GARFTi
KEGG_PATHWAY: Purine metabolism|One carbon pool by folate
METACYC_PATHWAY: AIR-Biosynthesis|Biosynthesis|Cofactor-Biosynthesis|FOLSYN-PWY|Folate-Biosynthesis|Nucleotide-Biosynthesis|PUR-NUC-SYN|PWY-6121|PWY-6277|PWY-6613|PWY-841|Purine-Nucleotide-De-Novo-Biosynthesis|Vitamin-Biosynthesis
MODELSEED_PATHWAY: Scenario:De Novo Purine Biosynthesis/AIR to IMP;Scenario:De Novo Purine Biosynthesis/Ribose5P to PRPP;Scenar
- Tetrahydrofolate + FAICAR ⇌ 10-Formyltetrahydrofolate + AICAR in the cytosol. 10-Formyltetrahydrofolate:5'-phosphoribosyl-5-amino-4- (EC 2.1.2.3), encoded by purH. PROTEIN_ASSOCIATION: PurH
PROTEIN_CLASS: 2.1.2.3
SOURCE: iMO1056|Opt208964
DGR: -19.74
DGR_ERROR: 1.61
KEGG: R04560
METACYC: AICARTRANSFORM-RXN.c
BIGG: ADE16_1|ADE17_1|AICART
IMO1056: AICART
KEGG_PATHWAY: Purine metabolism|One carbon pool by folate
METACYC_PATHWAY: Biosynthesis|DENOVOPURINE2-PWY|IMP-Biosynthesis|Nucleotide-Biosynthesis|PRPP-PWY|PUR-NUC-SYN|PWY-6123|PWY-6124|PWY-841|Purine-Nucleotide-De-Novo-Biosynthesis
MODELSEED_PATHWAY: Scenario:De Novo Purine Biosynthesis/AIR to IMP;Scenario:De Novo Purine Biosynthesis/Ribose5P to PRPP;Scenario:De Novo Purine Biosynthesis/AICAR to IMP;Scena
- Fumarate + AICAR ⇌ SAICAR in the cytosol. 1-(5'-Phosphoribosyl)-5-amino-4-(N-succinocarboxamide)-imidazole (EC 4.3.2.2), encoded by (purB) or (PA3516) or (PA3517). PROTEIN_ASSOCIATION: PurB or PA3516 or PA3517
PROTEIN_CLASS: 4.3.2.2
SOURCE: iMO1056|Opt208964
DGR: 7.34
DGR_ERROR: 0.93
KEGG: R04559
METACYC: null
BIGG: ADE13_1|ADSL2|ADSL2r
IMO1056: ADSL2r
KEGG_PATHWAY: Purine metabolism
METACYC_PATHWAY: null
MODELSEED_PATHWAY: Scenario:De Novo Purine Biosynthesis/AIR to IMP;Scenario:De Novo Purine Biosynthesis/Ribose5P to PRPP;Scenario:De Novo Purine Biosynthesis/AICAR to IMP;Scenario:De Novo Purine Biosynthesis/PRPP to AIR
REFERENCES: null
- ATP + L-Aspartate + 5'-Phosphoribosyl-4-carboxy-5-aminoimidazole ⇌ ADP + Phosphate + 2 H+ + SAICAR in the cytosol. 1-(5-Phosphoribosyl)-5-amino-4-carboxyimidazole:L-aspartate ligase (EC 6.3.2.6), encoded by purC. PROTEIN_ASSOCIATION: PurC
PROTEIN_CLASS: 6.3.2.6
SOURCE: iMO1056|Opt208964
DGR: -16.08
DGR_ERROR: 1.46
KEGG: R04591
METACYC: null
BIGG: ADE1|PRASCS
IMO1056: PRASCS
KEGG_PATHWAY: Purine metabolism
METACYC_PATHWAY: null
MODELSEED_PATHWAY: Scenario:De Novo Purine Biosynthesis/AIR to IMP;Scenario:De Novo Purine Biosynthesis/Ribose5P to PRPP;Scenario:De Novo Purine Biosynthesis/AICAR to IMP;Scenario:De Novo Purine Biosynthesis/PRPP to AIR
REFERENCES: null
- ATP + Formate + GAR → ADP + Phosphate + H+ + N-Formyl-GAR in the cytosol. glycinamide ribonucleotide transformylase (EC 2.1.2.-), encoded by purT. PROTEIN_ASSOCIATION: PurT
PROTEIN_CLASS: 2.1.2.-
SOURCE: iMO1056|Opt208964
DGR: -7.55
DGR_ERROR: 0.98
KEGG: R06974
METACYC: GARTRANSFORMYL2-RXN.c
BIGG: GART
IMO1056: GART
KEGG_PATHWAY: null
METACYC_PATHWAY: AIR-Biosynthesis|Biosynthesis|DENOVOPURINE2-PWY|Nucleotide-Biosynthesis|PRPP-PWY|PUR-NUC-SYN|PWY-6122|PWY-6277|Purine-Nucleotide-De-Novo-Biosynthesis
MODELSEED_PATHWAY: Scenario:De Novo Purine Biosynthesis/AIR to IMP;Scenario:De Novo Purine Biosynthesis/Ribose5P to PRPP;Scenario:De Novo Purine Biosynthesis/AICAR to IMP;Scenario:De Novo Purine Biosynthesis/PRPP to AIR
REFERENCES: null
- H2O + ATP + L-Glutamine + N-Formyl-GAR → ADP + Phosphate + L-Glutamate + H+ + 5'-Phosphoribosylformylglycinamidine in the cytosol. 5'-Phosphoribosylformylglycinamide:L-glutamine amido-ligase (EC 6.3.5.3), encoded by purL. PROTEIN_ASSOCIATION: PurL
PROTEIN_CLASS: 6.3.5.3
SOURCE: iMO1056|Opt208964
DGR: -13.46
DGR_ERROR: 1.78
KEGG: R04463
METACYC: FGAMSYN-RXN.c
BIGG: ADE6|PRFGS
IMO1056: PRFGS
KEGG_PATHWAY: Purine metabolism
METACYC_PATHWAY: AIR-Biosynthesis|Biosynthesis|DENOVOPURINE2-PWY|Nucleotide-Biosynthesis|PRPP-PWY|PUR-NUC-SYN|PWY-6121|PWY-6122|PWY-6277|PWY-841|Purine-Nucleotide-De-Novo-Biosynthesis
MODELSEED_PATHWAY: Scenario:De Novo Purine Biosynthesis/AIR to IMP;Scenario:De Novo Purine Biosynthesis/Ribose5P to PRPP;Scenario:De Novo Purine Biosynthesis/AICAR to IMP;Scenario:De Novo Purine Biosynthesis/PRPP 
- ATP + 5'-Phosphoribosylformylglycinamidine → ADP + Phosphate + H+ + AIR in the cytosol. 2-(Formamido)-N1-(5-phosphoribosyl)acetamidine cyclo-ligase (EC 6.3.3.1), encoded by purM. PROTEIN_ASSOCIATION: PurM
PROTEIN_CLASS: 6.3.3.1
SOURCE: iMO1056|Opt208964
DGR: 20.66
DGR_ERROR: 2.36
KEGG: R04208
METACYC: AIRS-RXN.c
BIGG: ADE5_7_2|PRAIS
IMO1056: PRAIS
KEGG_PATHWAY: Purine metabolism
METACYC_PATHWAY: AIR-Biosynthesis|Biosynthesis|DENOVOPURINE2-PWY|Nucleotide-Biosynthesis|PRPP-PWY|PUR-NUC-SYN|PWY-6121|PWY-6122|PWY-6277|PWY-841|Purine-Nucleotide-De-Novo-Biosynthesis
MODELSEED_PATHWAY: Scenario:De Novo Purine Biosynthesis/AIR to IMP;Scenario:De Novo Purine Biosynthesis/Ribose5P to PRPP;Scenario:De Novo Purine Biosynthesis/AICAR to IMP;Scenario:De Novo Purine Biosynthesis/PRPP 
- CO2 + AIR ⇌ H+ + 5'-Phosphoribosyl-4-carboxy-5-aminoimidazole in the cytosol. 1-(5-Phospho-D-ribosyl)-5-amino-4-imidazolecarboxylate carboxy-lyase (EC 4.1.1.21), encoded by purK and purE. PROTEIN_ASSOCIATION: PurK and PurE
PROTEIN_CLASS: 4.1.1.21
SOURCE: iMO1056|Opt208964
DGR: -1.32
DGR_ERROR: 0.73
KEGG: R04209
METACYC: AIRCARBOXY-RXN.c
BIGG: ADE2|AIRCr
IMO1056: AIRCr
KEGG_PATHWAY: Purine metabolism
METACYC_PATHWAY: Biosynthesis|IMP-Biosynthesis|Nucleotide-Biosynthesis|PUR-NUC-SYN|PWY-6124|PWY-841|Purine-Nucleotide-De-Novo-Biosynthesis
MODELSEED_PATHWAY: Scenario:De Novo Purine Biosynthesis/AIR to IMP;Scenario:De Novo Purine Biosynthesis/Ribose5P to PRPP;Scenario:De Novo Purine Biosynthesis/AICAR to IMP;Scenario:De Novo Purine Biosynthesis/PRPP to AIR
REFERENCES: null
- ATP + H2CO3 + AIR → ADP + Phosphate + H+ + 5'-Phosphoribosyl-4-carboxy-5-aminoimidazole in the cytosol. NCAIR synthetase and NCAIR mutase, encoded by purK and purE. PROTEIN_ASSOCIATION: PurK and PurE
PROTEIN_CLASS: 6.3.4.18
SOURCE: Opt208964
DGR: -4.654
DGR_ERROR: 0.895376
KEGG: null
METACYC: null
BIGG: null
IMO1056: null
KEGG_PATHWAY: null
METACYC_PATHWAY: null
MODELSEED_PATHWAY: null
REFERENCES: null
- H2O + ATP + CO2 + AIR → ADP + Phosphate + 2 H+ + 5'-Phosphoribosyl-4-carboxy-5-aminoimidazole in the cytosol. phosphoribosylaminoimidazole carboxylase (ATP-dependent), encoded by purK and purE. PROTEIN_ASSOCIATION: PurK and PurE
PROTEIN_CLASS: 6.3.4.18
SOURCE: iMO1056
DGR: -5.497
DGR_ERROR: 1.02552
KEGG: null
METACYC: null
BIGG: null
IMO1056: AIRC1
KEGG_PATHWAY: null
METACYC_PATHWAY: null
MODELSEED_PATHWAY: null
REFERENCES: null
- AMP + Fumarate ⇌ Adenylosuccinate in the cytosol. N6-(1,2-Dicarboxyethyl)AMP AMP-lyase (EC 4.3.2.2), encoded by (purB) or (PA3516) or (PA3517). PROTEIN_ASSOCIATION: PurB or PA3516 or PA3517
PROTEIN_CLASS: 4.3.2.2
SOURCE: iMO1056|Opt208964
DGR: 7.34
DGR_ERROR: 0.93
KEGG: R01083
METACYC: AMPSYN-RXN.c
BIGG: ADE13_2|ADSL1|ADSL1r
IMO1056: ADSL1r
KEGG_PATHWAY: Purine metabolism|Alanine, aspartate and glutamate metabolism
METACYC_PATHWAY: Biosynthesis|DENOVOPURINE2-PWY|Nucleotide-Biosynthesis|PRPP-PWY|PUR-NUC-SYN|PWY-6126|PWY-841|Purine-Nucleotide-De-Novo-Biosynthesis
MODELSEED_PATHWAY: Scenario:Purine conversions/GDP to GTP;Scenario:Purine conversions/GMP to Guanine;Scenario:Purine conversions/dADP to dAMP;Scenario:Purine conversions/AMP to
- H2O + IMP ⇌ FAICAR in the cytosol. IMP 1,2-hydrolase (decyclizing) (EC 2.1.2.3, 3.5.4.10), encoded by purH. PROTEIN_ASSOCIATION: PurH
PROTEIN_CLASS: 3.5.4.10
SOURCE: iMO1056|Opt208964
DGR: -2.58
DGR_ERROR: 2.3
KEGG: R01127
METACYC: IMPCYCLOHYDROLASE-RXN.c
BIGG: ADE16_2|ADE17_2|IMPC|IMPCir
IMO1056: IMPC
KEGG_PATHWAY: Purine metabolism
METACYC_PATHWAY: Biosynthesis|DENOVOPURINE2-PWY|IMP-Biosynthesis|Nucleotide-Biosynthesis|PRPP-PWY|PUR-NUC-SYN|PWY-6123|PWY-6124|PWY-841|Purine-Nucleotide-De-Novo-Biosynthesis
MODELSEED_PATHWAY: Scenario:De Novo Purine Biosynthesis/AIR to IMP;Scenario:De Novo Purine Biosynthesis/Ribose5P to PRPP;Scenario:De Novo Purine Biosynthesis/AICAR to IMP;Scenario:De Novo Purine Bi
- H2O + NAD + IMP → NADH + H+ + XMP in the cytosol. IMP:NAD+ oxidoreductase (EC 1.1.1.205), encoded by guaB. PROTEIN_ASSOCIATION: GuaB
PROTEIN_CLASS: 1.1.1.205
SOURCE: iMO1056|Opt208964
DGR: 1.58
DGR_ERROR: 1.56
KEGG: R01130
METACYC: IMP-DEHYDROG-RXN.c
BIGG: FUN63|IMD3|IMD4|IMPD|PUR5|YAR075W
IMO1056: IMPD
KEGG_PATHWAY: Purine metabolism
METACYC_PATHWAY: AROMATIC-COMPOUNDS-DEGRADATION|Adenosine-Nucleotides-Degradation|Biosynthesis|DENOVOPURINE2-PWY|Degradation|NUCLEO-DEG|Nucleotide-Biosynthesis|P165-PWY|PRPP-PWY|PUR-NUC-SYN|PWY-5044|PWY-5695|PWY-6125|PWY-6353|PWY-6596|PWY-841|Polyamine-Biosynthesis|Purine-Degradation|Purine-Nucleotide-De-Novo-Biosynthesis|URSIN-PWY|Urate-Degradation
MODELSEED_PATHWAY:
- H2O + ATP + L-Glutamine + XMP → PPi + AMP + L-Glutamate + H+ + GMP in the cytosol. Xanthosine-5'-phosphate:L-glutamine amido-ligase (AMP-forming) (EC 6.3.5.2), encoded by (PA1742) or (guaA). PROTEIN_ASSOCIATION: GuaA or PA1742
PROTEIN_CLASS: 6.3.5.2
SOURCE: iMO1056|Opt208964
DGR: -23.14
DGR_ERROR: 1.38
KEGG: R01231
METACYC: GMP-SYN-GLUT-RXN.c
BIGG: GMPS2|GUA1
IMO1056: GMPS2
KEGG_PATHWAY: Purine metabolism
METACYC_PATHWAY: Biosynthesis|DENOVOPURINE2-PWY|Nucleotide-Biosynthesis|PRPP-PWY|PUR-NUC-SYN|PWY-6125|PWY-841|Purine-Nucleotide-De-Novo-Biosynthesis
MODELSEED_PATHWAY: Scenario:Purine conversions/GDP to GTP;Scenario:Purine conversions/dADP to dAMP;Scenario:Purine conversions/AMP to Hypoxanthine;Scenario:Purine conversions/Adenine to AMP;Scenario:Purine conversions/AMP to ADP;Scen
- GTP + L-Aspartate + IMP → Phosphate + GDP + 2 H+ + Adenylosuccinate in the cytosol. IMP:L-aspartate ligase (GDP-forming) (EC 6.3.4.4), encoded by purA. PROTEIN_ASSOCIATION: PurA
PROTEIN_CLASS: 6.3.4.4
SOURCE: iMO1056|Opt208964
DGR: -2.59
DGR_ERROR: 1.3
KEGG: R01135
METACYC: ADENYLOSUCCINATE-SYNTHASE-RXN.c
BIGG: ADE12|ADSS|ADSS_i
IMO1056: ADSS_i
KEGG_PATHWAY: Purine metabolism|Alanine, aspartate and glutamate metabolism
METACYC_PATHWAY: Biosynthesis|DENOVOPURINE2-PWY|Nucleotide-Biosynthesis|PRPP-PWY|PUR-NUC-SYN|PWY-6126|PWY-841|Purine-Nucleotide-De-Novo-Biosynthesis
MODELSEED_PATHWAY: Scenario:Purine conversions/GDP to GTP;Scenario:Purine conversions/GMP to Guanine;Scenario:Purine conversions/dADP to dAMP;Scenario:Purine conversions/AMP to Hyp
- ADP + trdrd → H2O + dADP + trdox in the cytosol. Ribonucleotide reductase: ADP (EC 1.17.4.1), encoded by (nrdB and nrdA) or (nrdB and nrdJa). PROTEIN_ASSOCIATION: NrdB and (NrdA or NrdJa)
PROTEIN_CLASS: 1.17.4.1
SOURCE: iMO1056|Opt208964
DGR: null
DGR_ERROR: null
KEGG: R02017
METACYC: null
BIGG: RIBRB12|RNDR1
IMO1056: RNDR1
KEGG_PATHWAY: Purine metabolism
METACYC_PATHWAY: null
MODELSEED_PATHWAY: Scenario:Ribonucleotide reduction/ADP to dADP;Scenario:Ribonucleotide reduction/CTP to dCTP;Scenario:Ribonucleotide reduction/ATP to dATP;Scenario:Ribonucleotide reduction/GTP to dGTP;Scenario:Ribonucleotide reduction/GDP to dGDP
REFERENCES: null
- ATP + trdrd → H2O + dATP + trdox in the cytosol. Ribonucleotide reductase: ATP (EC 1.17.4.2), encoded by nrdD. PROTEIN_ASSOCIATION: NrdD
PROTEIN_CLASS: 1.17.4.2
SOURCE: iMO1056|Opt208964
DGR: null
DGR_ERROR: null
KEGG: R02014
METACYC: null
BIGG: RNTR1
IMO1056: RNTR1
KEGG_PATHWAY: Purine metabolism
METACYC_PATHWAY: null
MODELSEED_PATHWAY: Scenario:Ribonucleotide reduction/ADP to dADP;Scenario:Ribonucleotide reduction/CTP to dCTP;Scenario:Ribonucleotide reduction/ATP to dATP;Scenario:Ribonucleotide reduction/GTP to dGTP;Scenario:Ribonucleotide reduction/GDP to dGDP
REFERENCES: null
- GDP + trdrd → H2O + dGDP + trdox in the cytosol. Ribonucleotide reductase: GDP (EC 1.17.4.1), encoded by (nrdB and nrdA) or (nrdB and nrdJa). PROTEIN_ASSOCIATION: NrdB and (NrdA or NrdJa)
PROTEIN_CLASS: 1.17.4.1
SOURCE: iMO1056|Opt208964
DGR: null
DGR_ERROR: null
KEGG: R02019
METACYC: null
BIGG: RNDR2
IMO1056: RNDR2
KEGG_PATHWAY: Purine metabolism
METACYC_PATHWAY: null
MODELSEED_PATHWAY: Scenario:Ribonucleotide reduction/ADP to dADP;Scenario:Ribonucleotide reduction/CTP to dCTP;Scenario:Ribonucleotide reduction/ATP to dATP;Scenario:Ribonucleotide reduction/GTP to dGTP;Scenario:Ribonucleotide reduction/GDP to dGDP
REFERENCES: null
- GTP + trdrd → H2O + dGTP + trdox in the cytosol. Ribonucleotide reductase: GTP (EC 1.17.4.2), encoded by nrdD. PROTEIN_ASSOCIATION: NrdD
PROTEIN_CLASS: 1.17.4.2
SOURCE: iMO1056|Opt208964
DGR: null
DGR_ERROR: null
KEGG: R02020
METACYC: null
BIGG: RNTR2
IMO1056: RNTR2
KEGG_PATHWAY: Purine metabolism
METACYC_PATHWAY: null
MODELSEED_PATHWAY: Scenario:Ribonucleotide reduction/ADP to dADP;Scenario:Ribonucleotide reduction/CTP to dCTP;Scenario:Ribonucleotide reduction/ATP to dATP;Scenario:Ribonucleotide reduction/GTP to dGTP;Scenario:Ribonucleotide reduction/GDP to dGDP
REFERENCES: null